Path2Models BMID000000142747: Naphthalene degradation
Organism: Leptospira interrogans serogroup Icterohaemorrhagiae serovar Lai (strain IPAV)
2 reactions and 1 gene.
The model assigns no subsystems; reactions are grouped by the KEGG pathway of their KEGG reaction, so a group may be only a fragment of its pathway. Arrows are two-way because the pipeline did not curate directions.

reaction | equation | compartment | EC | gene rule | PMID
MNXR16994_i: 1-hydroxymethylnaphthalene:NAD+ oxidoreductase | H(+) + NADH(2-) + 1-naphthaldehyde <-> (1-naphthyl)methanol + NAD(+) | intracellular | 1.1.1.1 | LIF_A2688 | -
MNXR12173_i: (2-naphthyl)methanol:NAD+ oxidoreductase | H(+) + NADH(2-) + 2-naphthaldehyde <-> (2-naphthyl)methanol + NAD(+) | intracellular | 1.1.1.1, 1.1.1.90 | LIF_A2688 | -